Path2Models BMID000000142492: Chlorocyclohexane and chlorobenzene degradation
Organism: Mycobacterium smegmatis (strain ATCC 700084 / mc(2)155)
16 reactions and 12 genes.
The model assigns no subsystems; reactions are grouped by the KEGG pathway of their KEGG reaction, so a group may be only a fragment of its pathway. Arrows are two-way because the pipeline did not curate directions.

1. 4-carboxymethylenebut-2-en-4-olide lactonohydrolase, EC 3.1.1.45
   H2O + trans-dienelactone <=> H(+) + maleylacetate  (intracellular)
   Genes: MSMEI_2383 or MSMEI_2605 or MSMEI_3477

2. 4-Carboxymethylenebut-2-en-4-olide lactonohydrolase, EC 3.1.1.45
   H2O + 4-carboxylatomethylenebut-2-en-4-olide <=> H(+) + maleylacetate  (intracellular)
   Genes: MSMEI_2383 or MSMEI_2605 or MSMEI_3477

3. catechol:oxygen 1,2-oxidoreductase, EC 1.13.11.1
   2 H(+) + 2-chloro-cis,cis-muconate(2-) <=> 3-chlorocatechol + dioxygen  (intracellular)
   Genes: MSMEI_1871 or MSMEI_6531

4. catechol:oxygen 1,2-oxidoreductase, EC 1.13.11.1
   H(+) + 2,3,5-trichloro-cis,cis-muconate(2-) <=> dioxygen + 3,4,6-trichlorocatechol  (intracellular)
   Genes: MSMEI_1871 or MSMEI_6531

5. benzene,NADH:oxygene 1,2-oxidoreductase, EC 1.14.12.3
   H(+) + NADH(2-) + benzene + dioxygen <=> cis-1,2-dihydrobenzene-1,2-diol + NAD(+)  (intracellular)
   Genes: MSMEI_1426

6. R04258, EC 1.13.11.1
   2 H(+) + 3-chloro-cis,cis-muconate(2-) <=> 4-chlorocatechol + dioxygen  (intracellular)
   Genes: MSMEI_1871 or MSMEI_6531

7. tetrachlorocatechol:oxygen 1,2-oxidoreductase, EC 1.13.11.1
   H(+) + tetrachloro-cis,cis-muconate(2-) <=> dioxygen + tetrachlorocatechol  (intracellular)
   Genes: MSMEI_1871 or MSMEI_6531

8. 1,3,4,6-tetrachloro-1,4-cyclohexadiene chlorohydrolase, EC 3.8.1.5
   H2O + (3R,6R)-1,3,4,6-tetrachlorocyclohexa-1,4-diene <=> H(+) + 2,4,5-trichlorocyclohexa-2,5-dien-1-ol + Cl(-)  (intracellular)
   Genes: MSMEI_6149 or MSMEI_6656

9. R05370, EC 3.8.1.5
   H2O + 2,4,5-trichlorocyclohexa-2,5-dien-1-ol <=> H(+) + Cl(-) + 2,5-dichloro-2,5-cyclohexadiene-1,4-diol  (intracellular)
   Genes: MSMEI_6149 or MSMEI_6656

10. Chloroacetic acid halidohydrolase, EC 3.8.1.10, 3.8.1.2, 3.8.1.3, 3.8.1.9
   H(+) + glycolate + Cl(-) <=> chloroacetate + H2O  (intracellular)
   Genes: MSMEI_1940 or MSMEI_0112 or MSMEI_3369 or MSMEI_3961

11. beta-hexachlorocyclohexane halidohydrolase, EC 3.8.1.5
   H2O + beta-hexachlorocyclohexane <=> H(+) + Cl(-) + beta-2,3,4,5,6-Pentachlorocyclohexanol  (intracellular)
   Genes: MSMEI_6149 or MSMEI_6656

12. beta-2,3,4,5,6-Pentachlorocyclohexanol halidohydrolase, EC 3.8.1.5
   H2O + beta-2,3,4,5,6-Pentachlorocyclohexanol <=> H(+) + Cl(-) + beta-2,3,5,6-Tetrachloro-1,4-cyclohexanediol  (intracellular)
   Genes: MSMEI_6149 or MSMEI_6656

13. 4-carboxymethylenebut-2-en-4-olide lactonohydrolase, EC 3.1.1.45
   H2O + 2,5-dichloro-trans-dienelactone <=> H(+) + 2,5-dichloro-4-oxohex-2-enedioate(2-)  (intracellular)
   Genes: MSMEI_2383 or MSMEI_2605 or MSMEI_3477

14. R05511, EC 3.1.1.45
   H2O + cis-2-chloro-4-carboxylatomethylenebut-2-en-1,4-olide <=> H(+) + 2-chloromaleylacetate  (intracellular)
   Genes: MSMEI_2383 or MSMEI_2605 or MSMEI_3477

15. Protoanemonin lactonohydrolase, EC 3.1.1.45
   H2O + protoanemonin <=> H(+) + cis-Acetylacrylate  (intracellular)
   Genes: MSMEI_2383 or MSMEI_2605 or MSMEI_3477

16. 2,3,5-trichlorodienelactone lactonohydrolase, EC 3.1.1.45
   H2O + 2,3,5-Trichlorodienelactone <=> H(+) + 2,3,5-trichloromaleylacetic acid  (intracellular)
   Genes: MSMEI_2383 or MSMEI_2605 or MSMEI_3477

Genes: MSMEI_2383, MSMEI_2605, MSMEI_3477, MSMEI_1871, MSMEI_6531, MSMEI_6149, MSMEI_6656, MSMEI_1940, MSMEI_0112, MSMEI_3369, MSMEI_3961, MSMEI_1426